One subsystem of bin20.fa_assembly.RAST.mdl (vicru93/Community-scale-metabolic-modelling-in-AD), a genome-scale metabolic model of an organism or community that the file does not name: 6 reactions and 17 genes.
The model file names no subsystems; reactions are grouped by the subsystem or pathway that their identifiers have in BiGG, VMH, KEGG or MetaCyc, so a group may be only a fragment of its pathway.

- L-ribulose-5-phosphate <=> D-Xylulose5-phosphate in the cytosol. L-ribulose-5-phosphate 4-epimerase (EC 5.1.3.4), encoded by bin20.fa_assembly.RAST.CDS.737 and bin20.fa_assembly.RAST.CDS.737_mRNA.
- L-Arabinose <=> L-Ribulose in the cytosol. L-Arabinose aldose-ketose-isomerase (EC 5.3.1.4), encoded by bin20.fa_assembly.RAST.CDS.758 and bin20.fa_assembly.RAST.CDS.738 and bin20.fa_assembly.RAST.CDS.738_mRNA and bin20.fa_assembly.RAST.CDS.758_mRNA.
- Xylose <=> D-Lyxulose in the cytosol. D-xylose aldose-ketose-isomerase (EC 5.3.1.5), encoded by bin20.fa_assembly.RAST.CDS.1631.
- ATP + D-Lyxulose => ADP + H+ + D-Xylulose5-phosphate in the cytosol. ATP:D-xylulose 5-phosphotransferase (EC 2.7.1.17), encoded by bin20.fa_assembly.RAST.CDS.1987_mRNA and bin20.fa_assembly.RAST.CDS.147_mRNA and bin20.fa_assembly.RAST.CDS.1232_mRNA and bin20.fa_assembly.RAST.CDS.147 and bin20.fa_assembly.RAST.CDS.1232 and bin20.fa_assembly.RAST.CDS.1987.
- ATP + L-Lyxulose => ADP + H+ + L-Xylulose 1-phosphate in the cytosol. ATP:L-xylulose 1-phosphotransferase (EC 2.7.1.5), encoded by bin20.fa_assembly.RAST.CDS.886_mRNA and bin20.fa_assembly.RAST.CDS.886.
- D-Altronate => H2O + 2-keto-3-deoxygluconate in the cytosol. D-altronate hydro-lyase (2-dehydro-3-deoxy-D-gluconate-forming) (EC 4.2.1.7), encoded by bin20.fa_assembly.RAST.CDS.1413_mRNA and bin20.fa_assembly.RAST.CDS.1413.

Subsystem: Pentose and glucuronate interconversions